Nucleotide metabolism - Heyndrickxia vini
KEGG pathway bvj01232
Organism: Heyndrickxia vini (Prokaryotes > Bacteria > Bacilli > Heyndrickxia)
Genes are placed on KEGG's reference pathway by orthology. The organism may not use every step.
Only part of this genome's gene assignments is listed here.
Class: Pathway map

Deoxyribonucleotide biosynthesis, ADP/GDP/CDP/UDP => dATP/dGTP/dCTP/dUTP (module M00053, complete in this genome):
1) ADP => dADP. dADP + Thioredoxin disulfide + H2O <=> Thioredoxin + ADP (R02017, EC 1.17.4.1). Catalysed by ribonucleoside-diphosphate reductase alpha chain: nrdE (I5776_15645); ribonucleoside-diphosphate reductase beta chain: nrdF (I5776_15640).
2) dADP <=> dATP. ATP + dADP <=> ADP + dATP (R01137, EC 2.7.4.6). Catalysed by nucleoside-diphosphate kinase: ndk (I5776_09115).
3) New starting compound: GDP => dGDP. dGDP + Thioredoxin disulfide + H2O <=> GDP + Thioredoxin (R02019, EC 1.17.4.1). Catalysed by ribonucleoside-diphosphate reductase alpha chain: nrdE; ribonucleoside-diphosphate reductase beta chain: nrdF.
4) dGDP <=> dGTP. ATP + dGDP <=> ADP + dGTP (R01857, EC 2.7.4.6). Catalysed by nucleoside-diphosphate kinase: ndk.
5) New starting compound: CDP => dCDP. dCDP + Thioredoxin disulfide + H2O <=> Thioredoxin + CDP (R02024, EC 1.17.4.1). Catalysed by ribonucleoside-diphosphate reductase alpha chain: nrdE; ribonucleoside-diphosphate reductase beta chain: nrdF.
6) dCDP <=> dCTP. ATP + dCDP <=> ADP + dCTP (R02326, EC 2.7.4.6). Catalysed by nucleoside-diphosphate kinase: ndk.
7) New starting compound: UDP <=> dUDP. dUDP + Thioredoxin disulfide + H2O <=> Thioredoxin + UDP (R02018, EC 1.17.4.1). Catalysed by ribonucleoside-diphosphate reductase alpha chain: nrdE; ribonucleoside-diphosphate reductase beta chain: nrdF.
8) dUDP <=> dUTP. ATP + dUDP <=> ADP + dUTP (R02331, EC 2.7.4.6). Catalysed by nucleoside-diphosphate kinase: ndk.

Pyrimidine deoxyribonucleotide biosynthesis, UDP => dTTP (module M00938, complete in this genome):
1) UDP <=> dUDP. Reaction R02018 (nrdE, nrdF), as in step 7 of module M00053.
2) dUDP <=> dUTP. Reaction R02331 (ndk), as in step 8 of module M00053.
3) dUTP => dUMP. dUTP + H2O <=> dUMP + Diphosphate (R02100, EC 3.6.1.23). Catalysed by dUTP diphosphatase: I5776_15635.
4) dUMP => dTMP. dUMP + 5,10-Methylenetetrahydrofolate <=> Dihydrofolate + dTMP (R02101, EC 2.1.1.45). Catalysed by thymidylate synthase: I5776_09530.
5) dTMP => dTDP. ATP + dTMP <=> ADP + dTDP (R02094, EC 2.7.4.9). Catalysed by dTMP kinase: I5776_00180.
6) dTDP <=> dTTP. ATP + dTDP <=> ADP + dTTP (R02093, EC 2.7.4.6). Catalysed by nucleoside-diphosphate kinase: ndk.

Guanine ribonucleotide biosynthesis, IMP => GDP,GTP (module M00050, complete in this genome):
1) IMP => Xanthosine 5'-phosphate. IMP + NAD+ + H2O <=> Xanthosine 5'-phosphate + NADH + H+ (R01130, EC 1.1.1.205). Catalysed by IMP dehydrogenase: guaB (I5776_00075).
2) Xanthosine 5'-phosphate => GMP. ATP + Xanthosine 5'-phosphate + Ammonia <=> AMP + Diphosphate + GMP (R01230, EC 6.3.5.2). Catalysed by GMP synthase (glutamine-hydrolysing): guaA (I5776_19440). Alternatively: ATP + Xanthosine 5'-phosphate + L-Glutamine + H2O <=> AMP + Diphosphate + GMP + L-Glutamate (R01231, EC 6.3.5.2). Catalysed by GMP synthase (glutamine-hydrolysing): guaA.
3) GMP <=> GDP. ATP + GMP <=> ADP + GDP (R00332, EC 2.7.4.8). Catalysed by guanylate kinase: gmk (I5776_13005).
4) GDP <=> GTP. ATP + GDP <=> ADP + GTP (R00330, EC 2.7.4.6). Catalysed by nucleoside-diphosphate kinase: ndk.

Pyrimidine ribonucleotide biosynthesis, UMP => UDP/UTP,CDP/CTP (module M00052, complete in this genome):
1) UMP <=> UDP. ATP + UMP <=> ADP + UDP (R00158, EC 2.7.4.22). Catalysed by uridylate kinase: I5776_12560.
2) UDP <=> UTP. ATP + UDP <=> ADP + UTP (R00156, EC 2.7.4.6). Catalysed by nucleoside-diphosphate kinase: ndk.
3) UTP => CTP. ATP + UTP + Ammonia <=> ADP + Orthophosphate + CTP (R00571, EC 6.3.4.2). Catalysed by CTP synthase: I5776_20090. Alternatively: ATP + UTP + L-Glutamine + H2O <=> ADP + Orthophosphate + CTP + L-Glutamate (R00573, EC 6.3.4.2). Catalysed by CTP synthase: I5776_20090.
4) CTP <=> CDP. ATP + CDP <=> ADP + CTP (R00570, EC 2.7.4.6). Catalysed by nucleoside-diphosphate kinase: ndk.

Adenine ribonucleotide biosynthesis, IMP => ADP,ATP (module M00049, complete in this genome):
1) IMP => N6-(1,2-Dicarboxyethyl)-AMP. GTP + IMP + L-Aspartate <=> GDP + Orthophosphate + N6-(1,2-Dicarboxyethyl)-AMP (R01135, EC 6.3.4.4). Catalysed by adenylosuccinate synthase: I5776_21200.
2) N6-(1,2-Dicarboxyethyl)-AMP => AMP. N6-(1,2-Dicarboxyethyl)-AMP <=> Fumarate + AMP (R01083, EC 4.3.2.2). Catalysed by adenylosuccinate lyase: purB (I5776_19385).
3) AMP <=> ADP. ATP + AMP <=> 2 ADP (R00127, EC 2.7.4.3). Catalysed by adenylate kinase: I5776_00780.
4) ADP <=> ATP. ATP + NDP <=> ADP + Nucleoside triphosphate (R00331, EC 2.7.4.6). Catalysed by nucleoside-diphosphate kinase: ndk.

Further reactions:
Adenosine => Inosine. Adenosine + H2O <=> Inosine + Ammonia (R01560, EC 3.5.4.4). Catalysed by purine-nucleoside/S-methyl-5'-thioadenosine phosphorylase / adenosine deaminase: pgeF (I5776_13125).
Inosine <=> Hypoxanthine. Inosine + Orthophosphate <=> Hypoxanthine + alpha-D-Ribose 1-phosphate (R01863, EC 2.4.2.1). Catalysed by purine-nucleoside phosphorylase: I5776_08815; purine-nucleoside phosphorylase: deoD (I5776_09600), deoD (I5776_16835); purine-nucleoside/S-methyl-5'-thioadenosine phosphorylase / adenosine deaminase: pgeF.
Guanosine <=> Guanine. Guanosine + Orthophosphate <=> Guanine + alpha-D-Ribose 1-phosphate (R02147, EC 2.4.2.1). Catalysed by purine-nucleoside phosphorylase: I5776_08815; purine-nucleoside phosphorylase: deoD; purine-nucleoside/S-methyl-5'-thioadenosine phosphorylase / adenosine deaminase: pgeF.
Adenine <=> AMP. AMP + Diphosphate <=> Adenine + 5-Phospho-alpha-D-ribose 1-diphosphate (R00190, EC 2.4.2.7). Catalysed by adenine phosphoribosyltransferase: I5776_07595.
Adenine => Hypoxanthine. Adenine + H2O <=> Hypoxanthine + Ammonia (R01244, EC 3.5.4.2). Catalysed by adenine deaminase: I5776_17165, I5776_19330, I5776_21015.
Hypoxanthine => IMP. IMP + Diphosphate <=> Hypoxanthine + 5-Phospho-alpha-D-ribose 1-diphosphate (R01132, EC 2.4.2.8). Catalysed by hypoxanthine phosphoribosyltransferase: hpt (I5776_00390).
GMP => IMP. IMP + Ammonia + NADP+ <=> GMP + NADPH + H+ (R01134, EC 1.7.1.7). Catalysed by GMP reductase: guaC (I5776_04050).
Deoxyguanosine => dGMP. ATP + Deoxyguanosine <=> ADP + dGMP (R01967, EC 2.7.1.113). Catalysed by deoxyguanosine kinase: I5776_00105.
Deoxyguanosine <=> Guanine. Deoxyguanosine + Orthophosphate <=> Guanine + 2-Deoxy-D-ribose 1-phosphate (R01969, EC 2.4.2.1). Catalysed by purine-nucleoside phosphorylase: I5776_08815; purine-nucleoside phosphorylase: deoD.
Guanine => GMP. GMP + Diphosphate <=> Guanine + 5-Phospho-alpha-D-ribose 1-diphosphate (R01229, EC 2.4.2.22, 2.4.2.8). Catalysed by hypoxanthine phosphoribosyltransferase: hpt; xanthine phosphoribosyltransferase: I5776_09390.
dGMP <=> dGDP. ATP + dGMP <=> ADP + dGDP (R02090, EC 2.7.4.8). Catalysed by guanylate kinase: gmk.
Cytosine => Uracil. Cytosine + H2O <=> Uracil + Ammonia (R00974, EC 3.5.4.1). Catalysed by cytosine/creatinine deaminase: I5776_20945.
Uracil => UMP. UMP + Diphosphate <=> Uracil + 5-Phospho-alpha-D-ribose 1-diphosphate (R00966, EC 2.4.2.9). Catalysed by uracil phosphoribosyltransferase: upp (I5776_19980); pyrimidine operon attenuation protein / uracil phosphoribosyltransferase: pyrR (I5776_13075).
Uridine => UMP. ATP + Uridine <=> ADP + UMP (R00964, EC 2.7.1.48). Catalysed by uridine kinase: udk (I5776_07750).
Uridine => UMP. GTP + Uridine <=> GDP + UMP (R00968, EC 2.7.1.48). Catalysed by uridine kinase: udk.
Uridine <=> Uracil. Uridine + Orthophosphate <=> Uracil + alpha-D-Ribose 1-phosphate (R01876, EC 2.4.2.2). Catalysed by pyrimidine-nucleoside phosphorylase: I5776_08820.
Cytidine => CMP. ATP + Cytidine <=> ADP + CMP (R00513, EC 2.7.1.48). Catalysed by uridine kinase: udk.
CMP <=> CDP. ATP + CMP <=> ADP + CDP (R00512, EC 2.7.4.25). Catalysed by CMP/dCMP kinase: I5776_09040.
Cytidine => CMP. GTP + Cytidine <=> GDP + CMP (R00517, EC 2.7.1.48). Catalysed by uridine kinase: udk.
Cytidine => Uridine. Cytidine + H2O <=> Uridine + Ammonia (R01878, EC 3.5.4.5). Catalysed by cytidine deaminase: I5776_08020.
Cytidine <=> Cytosine. Cytidine + Orthophosphate <=> Cytosine + alpha-D-Ribose 1-phosphate (R02296, EC 2.4.2.2). Catalysed by pyrimidine-nucleoside phosphorylase: I5776_08820.
dCMP => dUMP. dCMP + H2O <=> dUMP + Ammonia (R01663, EC 3.5.4.12). Catalysed by dCMP deaminase: I5776_07870.
dUMP => dUDP. ATP + dUMP <=> ADP + dUDP (R02098, EC 2.7.4.9). Catalysed by dTMP kinase: I5776_00180.
Deoxyuridine => dUMP. ATP + Deoxyuridine <=> ADP + dUMP (R02099, EC 2.7.1.21). Catalysed by thymidine kinase: I5776_20045.
Deoxycytidine => dCMP. ATP + Deoxycytidine <=> ADP + dCMP (R01666, EC 2.7.1.74). Catalysed by deoxyadenosine/deoxycytidine kinase: I5776_00100.
dCMP <=> dCDP. ATP + dCMP <=> ADP + dCDP (R01665, EC 2.7.4.25). Catalysed by CMP/dCMP kinase: I5776_09040.
Deoxycytidine => Deoxyuridine. Deoxycytidine + H2O <=> Deoxyuridine + Ammonia (R02485, EC 3.5.4.5). Catalysed by cytidine deaminase: I5776_08020.
Thymidine => dTMP. ATP + Thymidine <=> ADP + dTMP (R01567, EC 2.7.1.21). Catalysed by thymidine kinase: I5776_20045.
Thymidine <=> Thymine. Thymidine + Orthophosphate <=> Thymine + 2-Deoxy-D-ribose 1-phosphate (R01570, EC 2.4.2.2). Catalysed by pyrimidine-nucleoside phosphorylase: I5776_08820.
dTTP => dTMP. dTTP + H2O <=> dTMP + Diphosphate (R11323, EC 3.6.1.-). Catalysed by nucleoside triphosphate pyrophosphatase: maf (I5776_07410).
Inosine => Hypoxanthine. Inosine + H2O <=> Hypoxanthine + D-Ribose (R01770, EC 3.2.2.1). Catalysed by purine nucleosidase: I5776_09540.
Adenosine => Adenine. Adenosine + H2O <=> Adenine + D-Ribose (R01245, EC 3.2.2.1). Catalysed by purine nucleosidase: I5776_09540.
Adenosine <=> Adenine. Adenosine + Orthophosphate <=> Adenine + alpha-D-Ribose 1-phosphate (R01561, EC 2.4.2.1). Catalysed by purine-nucleoside phosphorylase: I5776_08815; purine-nucleoside phosphorylase: deoD; purine-nucleoside/S-methyl-5'-thioadenosine phosphorylase / adenosine deaminase: pgeF.
Xanthine => Xanthosine 5'-phosphate. Xanthosine 5'-phosphate + Diphosphate <=> Xanthine + 5-Phospho-alpha-D-ribose 1-diphosphate (R02142, EC 2.4.2.22, 2.4.2.8). Catalysed by hypoxanthine phosphoribosyltransferase: hpt; xanthine phosphoribosyltransferase: I5776_09390.
Xanthosine => Xanthine. Xanthosine + H2O <=> Xanthine + D-Ribose (R02143, EC 3.2.2.1). Catalysed by purine nucleosidase: I5776_09540.
Xanthosine <=> Xanthine. Xanthosine + Orthophosphate <=> Xanthine + alpha-D-Ribose 1-phosphate (R02297, EC 2.4.2.1). Catalysed by purine-nucleoside phosphorylase: I5776_08815; purine-nucleoside phosphorylase: deoD.
UTP => UMP. UTP + H2O <=> UMP + Diphosphate (R00662, EC 3.6.1.-). Catalysed by nucleoside triphosphate pyrophosphatase: maf.
CTP => CMP. CTP + H2O <=> CMP + Diphosphate (R00515, EC 3.6.1.-). Catalysed by nucleoside triphosphate pyrophosphatase: maf.
Guanosine => Guanine. Guanosine + H2O <=> Guanine + D-Ribose (R01677, EC 3.2.2.1). Catalysed by purine nucleosidase: I5776_09540.
XTP => Xanthosine 5'-phosphate. XTP + H2O <=> Xanthosine 5'-phosphate + Diphosphate (R02720, EC 3.6.1.66). Catalysed by XTP/dITP diphosphohydrolase: I5776_07215.
dIDP <=> dITP. ATP + dIDP <=> ADP + dITP (R03530, EC 2.7.4.6). Catalysed by nucleoside-diphosphate kinase: ndk.
dITP => 2'-Deoxyinosine 5'-phosphate. dITP + H2O <=> 2'-Deoxyinosine 5'-phosphate + Diphosphate (R03531, EC 3.6.1.66). Catalysed by XTP/dITP diphosphohydrolase: I5776_07215.
Deoxyinosine <=> Hypoxanthine. Deoxyinosine + Orthophosphate <=> Hypoxanthine + 2-Deoxy-D-ribose 1-phosphate (R02748, EC 2.4.2.1). Catalysed by purine-nucleoside phosphorylase: I5776_08815; purine-nucleoside phosphorylase: deoD.
XTP => XDP. XTP + H2O <=> XDP + Orthophosphate (R12589, EC 3.6.1.73). Catalysed by inosine/xanthosine triphosphatase: I5776_06660.
ITP => IDP. ITP + H2O <=> IDP + Orthophosphate (R00719, EC 3.6.1.73). Catalysed by inosine/xanthosine triphosphatase: I5776_06660.
IDP <=> ITP. ATP + IDP <=> ADP + ITP (R00722, EC 2.7.4.6). Catalysed by nucleoside-diphosphate kinase: ndk.
dAMP <=> dADP. ATP + dAMP <=> ADP + dADP (R01547, EC 2.7.4.3). Catalysed by adenylate kinase: I5776_00780.
Deoxyadenosine => dAMP. ATP + Deoxyadenosine <=> ADP + dAMP (R02089, EC 2.7.1.76). Catalysed by deoxyadenosine/deoxycytidine kinase: I5776_00100.
Deoxyadenosine <=> Adenine. Deoxyadenosine + Orthophosphate <=> Adenine + 2-Deoxy-D-ribose 1-phosphate (R02557, EC 2.4.2.1). Catalysed by purine-nucleoside phosphorylase: I5776_08815; purine-nucleoside phosphorylase: deoD.

Modules complete in this genome:
Adenine ribonucleotide biosynthesis, IMP => ADP,ATP (M00049)
Guanine ribonucleotide biosynthesis, IMP => GDP,GTP (M00050)
Pyrimidine ribonucleotide biosynthesis, UMP => UDP/UTP,CDP/CTP (M00052)
Deoxyribonucleotide biosynthesis, ADP/GDP/CDP/UDP => dATP/dGTP/dCTP/dUTP (M00053)
Pyrimidine deoxyribonucleotide biosynthesis, UDP => dTTP (M00938)
